Cardiolipin Biosynthesis CL(i-12:0/14:0/14:0/23:0) (SMP0675628)

Organism: Rattus norvegicus
Category: Metabolite Pathway / Metabolic
Propagated by homology from SMP0230898

Description:
Cardiolipin (CL) is an important component of the inner mitochondrial membrane where it constitutes about 20% of the total lipid composition. It is essential for the optimal function of numerous enzymes that are involved in mitochondrial energy metabolism (Wikipedia). Cardiolipin biosynthesis occurs mainly in the mitochondria, but there also exists an alternative synthesis route for CDP-diacylglycerol that takes place in the endoplasmic reticulum. This second route may supplement this pathway. All membrane-localized enzymes are coloured dark green in the image. First, dihydroxyacetone phosphate (or glycerone phosphate) from glycolysis is used by the cytosolic enzyme glycerol-3-phosphate dehydrogenase [NAD(+)] to synthesize sn-glycerol 3-phosphate. Second, the mitochondrial outer membrane enzyme glycerol-3-phosphate acyltransferase esterifies an acyl-group to the sn-1 position of sn-glycerol 3-phosphate to form 1-acyl-sn-glycerol 3-phosphate (lysophosphatidic acid or LPA). Third, the enzyme 1-acyl-sn-glycerol-3-phosphate acyltransferase converts LPA into phosphatidic acid (PA or 1,2-diacyl-sn-glycerol 3-phosphate) by esterifying an acyl-group to the sn-2 position of the glycerol backbone. PA is then transferred to the inner mitochondrial membrane to continue cardiolipin synthesis. Fourth, magnesium-dependent phosphatidate cytidylyltransferase catalyzes the conversion of PA into CDP-diacylglycerol. Fifth, CDP-diacylglycerol--glycerol-3-phosphate 3-phosphatidyltransferase synthesizes phosphatidylglycerophosphate (PGP). Sixth, phosphatidylglycerophosphatase and protein-tyrosine phosphatase dephosphorylates PGP to form phosphatidylglycerol (PG). Last, cardiolipin synthase catalyzes the synthesis of cardiolipin by transferring a phosphatidyl group from a second CDP-diacylglycerol to PG. It requires a divalent metal cation cofactor.

References:
PMID 15057822, PMID 22673903, PMID 15489334, PMID 15632090